Lactobacillus reuteri strain 121 (Tjmoutinho/Lactobacillus): genome-scale metabolic model of Limosilactobacillus reuteri
File 1598.276.xml in the GitHub repository Tjmoutinho/Lactobacillus.

The model has 1048 reactions, 1132 metabolites and 498 genes. Metabolites by compartment: cytosol 1049, extracellular 83.
The model file names no subsystems; reactions are grouped by the subsystem or pathway that their identifiers have in BiGG, VMH, KEGG or MetaCyc, so a group may be only a fragment of its pathway.

Subsystems (reactions, genes):
- Reactions with no subsystem: 278, 198
- Transport: 91, 63
- Exchange and demand reactions: 84, 0
- Purine metabolism: 58, 47
- Pyrimidine metabolism: 48, 38
- Porphyrin and chlorophyll metabolism: 23, 13
- Glycolysis / Gluconeogenesis: 18, 25
- Arginine and proline metabolism: 18, 13
- Fatty acid biosynthesis: 18, 4
- Galactose metabolism: 15, 10
- Fatty acid elongation: 13, 2
- Nicotinate and nicotinamide metabolism: 13, 11
- Pentose phosphate pathway: 13, 19
- Glycine, serine and threonine metabolism: 12, 14
- Amino sugar and nucleotide sugar metabolism: 12, 13
- Pantothenate and CoA biosynthesis: 11, 8
- Folate biosynthesis: 10, 6
- Alanine, aspartate and glutamate metabolism: 10, 11
- Cysteine and methionine metabolism: 10, 14
- Propanoate metabolism: 9, 13
- Pentose and glucuronate interconversions: 9, 15
- Glycerophospholipid metabolism: 9, 7
- One carbon pool by folate: 9, 6
- Terpenoid backbone biosynthesis: 9, 8
- Ubiquinone and other terpenoid-quinone biosynthesis: 9, 5
- Riboflavin metabolism: 8, 6
- Thiamine metabolism: 8, 9
- Pyruvate metabolism: 8, 13
- Peptidoglycan biosynthesis: 7, 4
- Streptomycin biosynthesis: 7, 8
- Lysine biosynthesis: 7, 4
- Fructose and mannose metabolism: 7, 7
- Naphthalene degradation: 7, 4
- Starch and sucrose metabolism: 6, 6
- Primary bile acid biosynthesis: 6, 3
- Anthocyanin biosynthesis: 6, 1
- Valine, leucine and isoleucine degradation: 6, 2
- Phenylalanine metabolism: 5, 4
- Histidine metabolism: 5, 5
- Glutathione metabolism: 4, 5
- Phenylpropanoid biosynthesis: 4, 1
- Glycerolipid metabolism: 4, 6
- Atrazine degradation: 4, 3
- Geraniol degradation: 4, 2
- Retinol metabolism: 4, 4
- Benzoate degradation: 3, 2
- Limonene and pinene degradation: 3, 2
- Methane metabolism: 3, 4
- alpha-Linolenic acid metabolism: 3, 1
- Inositol phosphate metabolism: 3, 2
- Fatty Acid Degradation: 3, 5
- Butanoate metabolism: 3, 2
- Polycyclic aromatic hydrocarbon degradation: 3, 2
- Lysine degradation: 3, 3
- Drug metabolism - cytochrome P450: 3, 3
- Tryptophan metabolism: 3, 2
- Xylene degradation: 3, 2
- D-Glutamine and D-glutamate metabolism: 3, 3
- Sphingolipid metabolism: 2, 1
- Citrate cycle (TCA cycle): 2, 4
- Vitamin B6 metabolism: 2, 1
- Phenylalanine, tyrosine and tryptophan biosynthesis: 2, 1
- Ascorbate and aldarate metabolism: 2, 2
- Taurine and hypotaurine metabolism: 2, 3
- Steroid biosynthesis: 2, 1
- Carbon fixation in photosynthetic organisms: 2, 2
- Aminobenzoate degradation: 2, 2
- Ether lipid metabolism: 2, 1
- Tyrosine metabolism: 2, 4
- superpathway of chorismate metabolism: 2, 1
- Chloroalkane and chloroalkene degradation: 2, 3
- Glyoxylate and dicarboxylate metabolism: 2, 2
- adenosylcobalamin biosynthesis II (aerobic): 2, 1
- D-Alanine metabolism: 2, 2
- Carotenoid biosynthesis: 2, 2
- Glycosphingolipid biosynthesis - ganglio series: 2, 2
- Zeatin biosynthesis: 2, 1
- Drug metabolism - other enzymes: 2, 2
- S-adenosyl-L-methionine cycle I: 1, 1
- Ethylbenzene degradation: 1, 1
- (aminomethyl)phosphonate degradation: 1, 1
- Phosphonate and phosphinate metabolism: 1, 1
- pyruvate fermentation to opines: 1, 1
- L-proline biosynthesis II (from arginine): 1, 1
- fructan biosynthesis: 1, 2
- glycerol degradation I: 1, 1
- citrate lyase activation: 1, 1
- Clavulanic acid biosynthesis: 1, 2
- acetyl-CoA fermentation to butanoate II: 1, 1
- Synthesis and degradation of ketone bodies: 1, 1
- 1,3-propanediol biosynthesis (engineered): 1, 1
- Lipoic acid metabolism: 1, 1
- succinoglycan biosynthesis: 1, 1
- DDT degradation: 1, 1
- Flavone and flavonol biosynthesis: 1, 1
- rubber biosynthesis: 1, 1
- beta-Alanine metabolism: 1, 1
- Nitrogen metabolism: 1, 1
- sophoraflavanone G biosynthesis: 1, 1
- heterolactic fermentation: 1, 1
- ATP biosynthesis: 1, 4
- Dioxin degradation: 1, 1
- Lipopolysaccharide biosynthesis: 1, 1
- superpathway of methylglyoxal degradation: 1, 4
- aerobic respiration I (cytochrome c): 1, 1
- dibenzothiophene desulfurization: 1, 1
- lactose degradation II: 1, 1
- Toluene degradation: 1, 1
- Cyanoamino acid metabolism: 1, 1
- Metabolism of xenobiotics by cytochrome P450: 1, 3
- L-methionine salvage from L-homocysteine: 1, 2
- L-lysine biosynthesis V: 1, 1
- Styrene degradation: 1, 1
- C5-Branched dibasic acid metabolism: 1, 1
- sedoheptulose bisphosphate bypass: 1, 2
- pentose phosphate pathway (oxidative branch) I: 1, 1
- 2'-deoxymugineic acid phytosiderophore biosynthesis: 1, 2
- superpathway of pentose and pentitol degradation: 1, 1
- L-isoleucine degradation I: 1, 0
- poly(ribitol phosphate) wall teichoic acid biosynthesis I (B. subtilis): 1, 0
- enterobacterial common antigen biosynthesis: 1, 0

Biomass reaction GramPositiveBiomass auto biomass: 41.2914 ATP + 0.00793966 NAD + 0.00793966 NADP + 0.00793966 CoA + 0.00793966 FAD + 0.00793966 Pyridoxal phosphate + 0.00793966 S-Adenosyl-L-methionine + 0.261005 L-Glutamate + 0.00793966 Heme + 0.00793966 Mn2+ + 0.409331 Glycine + 0.00793966 Zn2+ + 0.267561 L-Alanine + 0.0424026 GTP + 0.323695 L-Lysine + 0.148326 L-Aspartate + 0.00793966 GSH + 0.00793966 Sulfate + 0.193398 L-Arginine + 0.0261242 CTP + 0.261005 L-Glutamine + 0.216753 L-Serine + 0.00793966 TPP + 0.00793966 Cu2+ + 0.113498 L-Methionine + 0.0282247 UTP + 0.00793966 Ca2+ + 0.0544956 L-Tryptophan + 0.176189 L-Phenylalanine + 41.257 H+ + 0.11104 L-Tyrosine + 0.056954 L-Cysteine + 0.00793966 Tetrahydrofolate + 0.00793966 Cl- + 0.34746 L-Leucine + 0.0163919 dATP + 0.00793966 Putrescine + 0.0819482 L-Histidine + 0.161028 L-Proline + 0.148326 L-Asparagine + 0.00793966 Co2+ + 0.307716 L-Valine + 0.186842 L-Threonine + 0.00793966 Calomide + 0.00793966 10-Formyltetrahydrofolate + 0.00793966 K+ + 0.00793966 Riboflavin + 0.0104845 dGTP + 0.00793966 Mg + 0.00793966 Spermidine + 0.270429 L-Isoleucine + 0.00793966 5-Methyltetrahydrofolate + 0.0104845 dCTP + 0.0163919 TTP + 0.00793966 Siroheme + 0.00180606 Bactoprenyl diphosphate + 0.00793966 Fe2+ + 0.00793966 fe3 + 0.00180606 tcam + 0.00793966 ACP + 0.00793966 2-Demethylmenaquinone 8 + 0.00793966 Menaquinone 8 + 0.00858713 phosphatidylethanolamine dioctadecanoyl + 0.00858713 Phosphatidylglycerol dioctadecanoyl + 0.00793966 Ubiquinone-8 + 0.00180606 Peptidoglycan polymer (n subunits) + 0.00180606 glycerol teichoic acid (n=45), linked, unsubstituted + 0.00180606 glycerol teichoic acid (n=45), linked, D-ala substituted + 0.00180606 glycerol teichoic acid (n=45), linked, glucose substituted + 0.00858713 Diisoheptadecanoylphosphatidylethanolamine + 0.00858713 Dianteisoheptadecanoylphosphatidylethanolamine + 0.00858713 Diisoheptadecanoylphosphatidylglycerol + 0.00858713 Dianteisoheptadecanoylphosphatidylglycerol + 0.00180606 Stearoyllipoteichoic acid (n=24), linked, unsubstituted + 0.00180606 Isoheptadecanoyllipoteichoic acid (n=24), linked, unsubstituted + 0.00180606 Anteisoheptadecanoyllipoteichoic acid (n=24), linked, unsubstituted + 0.00180606 Stearoyllipoteichoic acid (n=24), linked, glucose substituted + 0.00180606 Isoheptadecanoyllipoteichoic acid (n=24), linked, glucose substituted + 0.00180606 Anteisoheptadecanoyllipoteichoic acid (n=24), linked, glucose substituted + 0.00180606 Stearoyllipoteichoic acid (n=24), linked, N-acetyl-D-glucosamine + 0.00180606 Isoheptadecanoyllipoteichoic acid (n=24), linked, N-acetyl-D-glucosamine + 0.00180606 Anteisoheptadecanoyllipoteichoic acid (n=24), linked, N-acetyl-D-glucosamine + 0.00180606 Stearoyllipoteichoic acid (n=24), linked, D-alanine substituted + 0.00180606 Isoheptadecanoyllipoteichoic acid (n=24), linked, D-alanine substituted + 0.00180606 Anteisoheptadecanoyllipoteichoic acid (n=24), linked, D-alanine substituted + 0.00858713 Stearoylcardiolipin (B. subtilis) + 0.00858713 Isoheptadecanoylcardiolipin (B. subtilis) + 0.00858713 Anteisoheptadecanoylcardiolipin (B. subtilis) + Protein biosynthesis + DNA replication + RNA transcription => 45.354 H2O + 41.257 ADP + 41.2491 Phosphate + 0.184899 PPi + 0.00793966 Dimethylbenzimidazole + 0.00793966 Cobinamide + Biomass + 0.00793966 apo-ACP + 0.00722423 Peptidoglycan polymer (n-1 subunits)